One subsystem of Path2Models BMID000000142425, a genome-scale metabolic model of Calothrix sp. PCC 6303: 7 reactions and 13 genes.
The model assigns no subsystems; reactions are grouped by the KEGG pathway of their KEGG reaction, so a group may be only a fragment of its pathway. Arrows are two-way because the pipeline did not curate directions.

1. ATP:D-glucose 6-phosphotransferase, EC 2.7.1.1, 2.7.1.2
   H(+) + beta-D-glucose 6-phosphate(2-) + ADP <-> ATP + D-glucopyranose  (intracellular)
   Genes: Cal6303_3654 or Cal6303_4156

2. 1D-myo-Inositol 3-phosphate phosphohydrolase, EC 3.1.3.25
   H2O + 1D-myo-inositol 3-phosphate(2-) <-> myo-inositol + phosphate  (intracellular)
   Genes: Cal6303_0548 or Cal6303_4378

3. dTDP-6-deoxy-L-talose:NADP+ 4-oxidoreductase, EC 1.1.1.133, 1.1.1.134
   H(+) + dTDP-4-dehydro-6-deoxy-L-mannose(2-) + NADPH <-> NADP(+) + dTDP-6-deoxy-beta-L-mannose  (intracellular)
   Genes: Cal6303_0646 or Cal6303_2144

4. dTDP-4-dehydro-6-deoxy-D-glucose 3,5-epimerase, EC 5.1.3.13
   dTDP-4-dehydro-6-deoxy-L-mannose(2-) <-> dTDP-4-dehydro-6-deoxy-alpha-D-glucose  (intracellular)
   Genes: Cal6303_1822 or Cal6303_2143

5. dTDPglucose 4,6-hydro-lyase, EC 4.2.1.46
   H2O + dTDP-4-dehydro-6-deoxy-alpha-D-glucose <-> dTDP-alpha-D-glucose  (intracellular)
   Genes: Cal6303_2141 or Cal6303_5607

6. dTTP:alpha-D-glucose-1-phosphate thymidylyltransferase, EC 2.7.7.24, 2.7.7.33
   H(+) + diphosphate(3-) + dTDP-alpha-D-glucose <-> H(+) + dTTP(3-) + alpha-D-glucose 1-phosphate(2-)  (intracellular)
   Genes: Cal6303_2142 or Cal6303_5573

7. alpha-D-Glucose 1-phosphate 1,6-phosphomutase, EC 5.4.2.2, 5.4.2.5
   beta-D-glucose 6-phosphate(2-) <-> alpha-D-glucose 1-phosphate(2-)  (intracellular)
   Genes: Cal6303_0798

Genes: Cal6303_3654, Cal6303_4156, Cal6303_0548, Cal6303_4378, Cal6303_0646, Cal6303_2144, Cal6303_1822, Cal6303_2143, Cal6303_2141, Cal6303_5607, Cal6303_2142, Cal6303_5573, Cal6303_0798

Subsystem: Streptomycin biosynthesis